Styrene degradation - Nostoc sp. PCC 7120
KEGG pathway ana00643
Organism: Nostoc sp. PCC 7120 (Prokaryotes > Bacteria > Cyanobacteriota > Nostoc)
Projected from a reference pathway through KEGG orthologs, so not all of it need apply to this organism.
Class: Metabolism > Xenobiotics biodegradation and metabolism

## Reactions
- Acrylamide => Acrylic acid. Acrylic acid + Ammonia <=> Acrylamide + H2O (R05551, EC 3.5.1.4). Catalysed by amidase: all1235, all7525.
- 2-Phenylacetamide => Phenylacetic acid. 2-Phenylacetamide + H2O <=> Phenylacetic acid + Ammonia (R02540, EC 3.5.1.4). Catalysed by amidase: all1235, all7525.
